One subsystem of Oleispira_sp_MAG_01_testmultiplegenomes (TheMEMOLab/SalmonMicrobialGenomeAtlas_SMGA), a genome-scale metabolic model of an organism or community that the file does not name: 14 reactions and 10 genes.
The model file names no subsystems; reactions are grouped by the subsystem or pathway that their identifiers have in BiGG, VMH, KEGG or MetaCyc, so a group may be only a fragment of its pathway.

- 2-Oxoglutarate + L-Tyrosine ⇌ L-Glutamate + 3-(4-Hydroxyphenyl)pyruvate in the cytosol. L tyrosine 2 oxoglutarate aminotransferase (EC 2.6.1.1, 2.6.1.5, 2.6.1.57), encoded by Oleispira_sp._MAG_01__testmultiplegenomes.RAST.CDS.2956 or (Oleispira_sp._MAG_01__testmultiplegenomes.RAST.CDS.801 and (Oleispira_sp._MAG_01__testmultiplegenomes.RAST.CDS.576 or Oleispira_sp._MAG_01__testmultiplegenomes.RAST.CDS.2473)).
- Chorismate → Pyruvate + 4-Hydroxybenzoate in the cytosol. chorismate pyruvate lyase 4 hydroxybenzoate forming (EC 4.1.3.40), encoded by Oleispira_sp._MAG_01__testmultiplegenomes.RAST.CDS.2145.
- 4-Hydroxybenzoate + All-trans-Octaprenyl diphosphate → H+ + Diphosphate + 3-Octaprenyl-4-hydroxybenzoate in the cytosol. all trans octaprenyl diphosphate 4 hydroxybenzoate 3 octaprenyltransferase (EC 2.5.1.-, 2.5.1.39), encoded by Oleispira_sp._MAG_01__testmultiplegenomes.RAST.CDS.2146.
- H+ + 3-Octaprenyl-4-hydroxybenzoate → CO2 + 2-Octaprenylphenol in the cytosol. 3 octaprenyl 4 hydroxybenzoate carboxy lyase (EC 4.1.1.-), encoded by Oleispira_sp._MAG_01__testmultiplegenomes.RAST.CDS.551.
- H+ + O2 + NADPH + 2-Octaprenylphenol → H2O + NADP+ + 2-Octaprenyl-6-hydroxyphenol in the cytosol. R04987 (EC 1.14.13.-), encoded by Oleispira_sp._MAG_01__testmultiplegenomes.RAST.CDS.343.
- S-Adenosyl-L-methionine + 2-Octaprenyl-6-hydroxyphenol ⇌ H+ + S-Adenosyl-L-homocysteine + 2-Octaprenyl-6-methoxyphenol in the cytosol. S adenosyl L methionine 3 all trans octaprenylbenzene 1 2 diol 2 O methyltransferase (EC 2.1.1.222), encoded by Oleispira_sp._MAG_01__testmultiplegenomes.RAST.CDS.807 or Oleispira_sp._MAG_01__testmultiplegenomes.RAST.CDS.807.
- O2 + NADPH + 2-Octaprenyl-6-methoxyphenol → H2O + H+ + NADP+ + 2-Octaprenyl-6-methoxy-1,4-benzoquinone in the cytosol. R04989 (EC 1.14.13.-), encoded by Oleispira_sp._MAG_01__testmultiplegenomes.RAST.CDS.342.
- S-Adenosyl-L-methionine + 2-Octaprenyl-6-methoxy-1,4-benzoquinone → H+ + S-Adenosyl-L-homocysteine + 2-Octaprenyl-3-methyl-6-methoxy-1,4-benzoquinone in the cytosol. R_rxn03397 (EC 2.1.1.201), encoded by unknown gene.
- H+ + O2 + NADPH + 2-Octaprenyl-3-methyl-6-methoxy-1,4-benzoquinone → H2O + NADP+ + ocmhmxbq in the cytosol. 2 Octaprenyl 3 methyl 6 methoxy 1 4 benzoquinone NADPH2 oxygen oxidoreductase (EC 1.14.13.-), encoded by unknown gene.
- S-Adenosyl-L-methionine + ocmhmxbq ⇌ H+ + S-Adenosyl-L-homocysteine + Ubiquinone-8 in the cytosol. R05614 (EC 2.1.1.64), encoded by Oleispira_sp._MAG_01__testmultiplegenomes.RAST.CDS.807 or Oleispira_sp._MAG_01__testmultiplegenomes.RAST.CDS.807.
- 4-Hydroxybenzoate + atnodp → H+ + Diphosphate + nprnlhb in the cytosol. solanesyl diphosphate 4 hydroxybenzoate nonaprenyltransferase (EC 2.5.1.39), encoded by Oleispira_sp._MAG_01__testmultiplegenomes.RAST.CDS.2146.
- Chorismate → Isochorismate in the cytosol. chorismate hydroxymutase (EC 5.4.4.2, 5.4.99.6), encoded by unknown gene.
- 2-Succinyl-6-hydroxy-2,4-cyclohexadiene-1-carboxylate → H2O + O-Succinylbenzoate in the cytosol. 1R 6R 6 hydroxy 2 succinylcyclohexa 2 4 diene 1 carboxylate hydrolyase 2 succinylbenzoate forming (EC 4.2.1.113), encoded by unknown gene.
- ATP + CoA + O-Succinylbenzoate → H+ + Diphosphate + AMP + O-Succinylbenzoyl-CoA in the cytosol. O Succinylbenzoate CoA ligase AMP forming (EC 6.2.1.26), encoded by unknown gene.

Subsystem: Ubiquinone and other terpenoid-quinone biosynthesis